One subsystem of EMBL GEMs Roseburia intestinalis L1 82, a genome-scale metabolic model of Roseburia intestinalis L1 82: 71 reactions and 73 genes.
The model file names no subsystems; reactions are grouped by the subsystem or pathway that their identifiers have in BiGG, VMH, KEGG or MetaCyc, so a group may be only a fragment of its pathway.

- H+ [extracellular space] + 2-Phosphoglycolate [extracellular space] <-> 2-Phosphoglycolate [cytosol] + H+ [cytosol]. 2 Phosphoglycolate transport inout via proton symport, no gene assigned.
- 4-Aminobenzoate [extracellular space] <-> 4-Aminobenzoate [cytosol]. 4 aminobenzoate extracellular to cytosol, no gene assigned.
- Phosphoenolpyruvate [cytosol] + N-Acetyl-D-glucosamine [extracellular space] -> N-Acetyl-D-glucosamine 6-phosphate [cytosol] + Pyruvate [cytosol]. N-Acetyl-D-glucosamine transport via PEP:Pyr PTS, encoded by WP_006857949.1.
- N-Acetyl-D-mannosamine [extracellular space] + H+ [extracellular space] -> N-Acetyl-D-mannosamine [cytosol] + H+ [cytosol]. N acetyl D mannosamine proton symport, no gene assigned.
- Putrescine [cytosol] + Agmatine [periplasm] <-> Agmatine [cytosol] + Putrescine [periplasm]. Agmatine/putrescine antiporter (periplasm), encoded by WP_006855523.1.
- ATP [cytosol] + H2O [cytosol] + L-Arabinose [extracellular space] -> ADP [cytosol] + L-Arabinose [cytosol] + H+ [cytosol] + Phosphate [cytosol]. L-arabinose transport via ABC system (EC 3.6.3.17), encoded by WP_006856418.1 and WP_006856419.1 and WP_006856420.1.
- L-Arabinose [extracellular space] + H+ [extracellular space] <-> L-Arabinose [cytosol] + H+ [cytosol]. L-arabinose transport via proton symport, encoded by WP_006855796.1.
- ATP [cytosol] + Calcium [cytosol] + H2O [cytosol] -> ADP [cytosol] + H+ [cytosol] + Phosphate [cytosol] + Calcium [extracellular space]. Calcium efflux  via ABC system (EC 3.6.3, 3.6.3.8), encoded by WP_015520549.1.
- ATP [cytosol] + Cadmium [cytosol] + H2O [cytosol] -> ADP [cytosol] + H+ [cytosol] + Phosphate [cytosol] + Cadmium [extracellular space]. Cadmium transport out via ABC system (EC 3.6.3.46), encoded by WP_006857814.1 or WP_044999213.1.
- Cadmium [cytosol] + H+ [extracellular space] + Potassium [extracellular space] -> H+ [cytosol] + Potassium [cytosol] + Cadmium [extracellular space]. Cadminum transport out via antiport, encoded by WP_006857307.1.
- H+ [extracellular space] + Chromate [cytosol] -> H+ [cytosol] + Chromate [extracellular space]. Chromate transport out via proton antiport, no gene assigned.
- Cytosine [extracellular space] + H+ [extracellular space] -> Cytosine [cytosol] + H+ [cytosol]. Cytosine transport in via proton symport, encoded by WP_006855996.1.
- ATP [cytosol] + Cu2+ [cytosol] + H2O [cytosol] -> ADP [cytosol] + H+ [cytosol] + Phosphate [cytosol] + Cu2+ [extracellular space]. Copper export via ATPase (EC 3.6.3.4), encoded by WP_006858712.1.
- D-Alanine [extracellular space] + H+ [extracellular space] <-> D-Alanine [cytosol] + H+ [cytosol]. D-alanine transport via proton symport, encoded by WP_006859404.1 or WP_044999105.1.
- Dodecanoate (n-C12:0) [periplasm] + H+ [periplasm] -> Dodecanoate (n-C12:0) [cytosol] + H+ [cytosol]. Dodecanoate transport via proton symport, no gene assigned.
- H+ [extracellular space] + Dextrin [extracellular space] -> H+ [cytosol] + Dextrin [cytosol]. Dextrin transport in via proton symport, no gene assigned.
- ATP [cytosol] + H2O [cytosol] + Cys-Gly [extracellular space] -> ADP [cytosol] + Cys-Gly [cytosol] + H+ [cytosol] + Phosphate [cytosol]. Dipeptide transport via ABC system  cgly, encoded by WP_006857401.1 and WP_006857402.1 and WP_006857403.1 and WP_006857405.1.
- H+ [extracellular space] + D-Serine [extracellular space] <-> H+ [cytosol] + D-Serine [cytosol]. D-serine transport via proton symport, encoded by WP_006859404.1.
- ATP [cytosol] + H2O [cytosol] + Fe2+ [extracellular space] -> ADP [cytosol] + Fe2+ [cytosol] + H+ [cytosol] + Phosphate [cytosol]. Iron (II) transport via ABC system, encoded by WP_006856087.1 or WP_006857960.1 or WP_006858787.1 or (WP_006858787.1 and WP_015560421.1).
- H+ [extracellular space] + Folate [extracellular space] <-> H+ [cytosol] + Folate [cytosol]. Folate transport via proton simport, no gene assigned.
- Phosphoenolpyruvate [cytosol] + D-Fructose [extracellular space] -> D-Fructose 1-phosphate [cytosol] + Pyruvate [cytosol]. D-fructose transport via PEP:Pyr PTS, encoded by WP_044998455.1 or (WP_006857952.1 and WP_015560179.1 and WP_044998455.1).
- ATP [cytosol] + H2O [cytosol] + D-Galactose [extracellular space] -> ADP [cytosol] + D-Galactose [cytosol] + H+ [cytosol] + Phosphate [cytosol]. D-galactose transport via ABC system (EC 3.6.3.17), encoded by WP_006855628.1 or (WP_006855628.1 and WP_006855633.1 and WP_006855634.1).
- Phosphoenolpyruvate [cytosol] + D-Glucosamine [extracellular space] -> D-Glucosamine 6-phosphate [cytosol] + Pyruvate [cytosol]. D-glucosamine transport via PEP:Pyr PTS, encoded by WP_006857952.1 and WP_015560179.1 and WP_022112008.1.
- ATP [cytosol] + H2O [cytosol] + L-Glutamine [extracellular space] -> ADP [cytosol] + L-Glutamine [cytosol] + H+ [cytosol] + Phosphate [cytosol]. L-glutamine transport via ABC system (EC 3.6.3.21), encoded by WP_006857763.1 and WP_006857764.1 and WP_006857765.1.
- ATP [cytosol] + H2O [cytosol] + L-Glutamate [extracellular space] -> ADP [cytosol] + L-Glutamate [cytosol] + H+ [cytosol] + Phosphate [cytosol]. L-glutamate transport via ABC system (EC 3.6.3.21), encoded by WP_006857765.1 and WP_006857932.1.
- L-Glutamate [extracellular space] + H+ [extracellular space] <-> L-Glutamate [cytosol] + H+ [cytosol]. L glutamate transport via proton symport  reversible, encoded by WP_006856727.1.
- ATP [cytosol] + H2O [cytosol] + Beta-1,3/1,4-glucan (Barley, n=6, Glc beta1->3,4 Glc) [extracellular space] -> ADP [cytosol] + H+ [cytosol] + Phosphate [cytosol] + Beta-1,3/1,4-glucan (Barley, n=6, Glc beta1->3,4 Glc) [cytosol]. Glucan transport via ATP transporter, no gene assigned.
- ATP [cytosol] + H2O [cytosol] + Beta-1,3/1,4-glucan (Barley, n=4, Glc beta1->3,4 Glc) [extracellular space] -> ADP [cytosol] + H+ [cytosol] + Phosphate [cytosol] + Beta-1,3/1,4-glucan (Barley, n=4, Glc beta1->3,4 Glc) [cytosol]. Glucan transport via ATP transporter, no gene assigned.
- L-Glutamate [extracellular space] + Sodium [extracellular space] -> L-Glutamate [cytosol] + Sodium [cytosol]. Na+/glutamate symport, encoded by WP_006856727.1.
- Glycerol [extracellular space] -> Glycerol [cytosol]. Glycerol transport via uniport (facilitated diffusion), encoded by WP_006857092.1.
- H+ [periplasm] + Hexadecanoate (n-C16:0) [periplasm] -> H+ [cytosol] + Hexadecanoate (n-C16:0) [cytosol]. Hexadecanoate transport via proton symport, no gene assigned.
- H+ [extracellular space] + L-Isoleucine [extracellular space] <-> H+ [cytosol] + L-Isoleucine [cytosol]. L isoleucine reversible transport via proton symport, encoded by WP_006856494.1 and WP_006856495.1.
- Phosphoenolpyruvate [cytosol] + Lactose [extracellular space] -> Pyruvate [cytosol] + Lactose-6-phosphate [cytosol]. Lactose transport via PEP:Pyr PTS, no gene assigned.
- H+ [extracellular space] + L-Leucine [extracellular space] <-> H+ [cytosol] + L-Leucine [cytosol]. L leucine reversible transport via proton symport, encoded by WP_006856494.1 and WP_006856495.1.
- ATP [cytosol] + H2O [cytosol] + Laminaribiose [extracellular space] -> ADP [cytosol] + H+ [cytosol] + Phosphate [cytosol] + Laminaribiose [cytosol]. Laminoribiose transport via ABC-transporter, no gene assigned.
- ATP [cytosol] + H2O [cytosol] + Maltose [extracellular space] -> ADP [cytosol] + H+ [cytosol] + Maltose [cytosol] + Phosphate [cytosol]. Maltose transport via ABC system (EC 3.6.3.19), encoded by WP_006857512.1 and WP_006858971.1 and WP_044999520.1.
- ATP [cytosol] + H2O [cytosol] + Maltotriose [extracellular space] -> ADP [cytosol] + H+ [cytosol] + Maltotriose [cytosol] + Phosphate [cytosol]. Maltotriose transport via ABC system (EC 3.6.3), no gene assigned.
- ATP [cytosol] + H2O [cytosol] + Mannotetraose [extracellular space] -> ADP [cytosol] + H+ [cytosol] + Phosphate [cytosol] + Mannotetraose [cytosol]. Mannotetraose transport via ABC transporter, no gene assigned.
- ATP [cytosol] + H2O [cytosol] + L-Methionine [extracellular space] -> ADP [cytosol] + H+ [cytosol] + L-Methionine [cytosol] + Phosphate [cytosol]. L-methionine transport via ABC system, encoded by WP_006856722.1 and WP_006856723.1 and WP_006856776.1.
- ATP [cytosol] + H2O [cytosol] + Magnesium [extracellular space] -> ADP [cytosol] + H+ [cytosol] + Magnesium [cytosol] + Phosphate [cytosol]. Magnesium transport via ABC system (EC 3.6.3.2), encoded by WP_006857872.1.
- Magnesium [extracellular space] -> Magnesium [cytosol]. Magnesium transport in/out via permease (no H+), encoded by WP_006856261.1 or WP_006858620.1.
- ATP [cytosol] + H2O [cytosol] + Molybdate [extracellular space] -> ADP [cytosol] + H+ [cytosol] + Molybdate [cytosol] + Phosphate [cytosol]. Molybdate transport via ABC system (EC 3.6.3.29), encoded by WP_006857219.1 and WP_006857220.1 and WP_006857315.1.
- ATP [cytosol] + H2O [cytosol] + Methanesulfonate [extracellular space] -> ADP [cytosol] + H+ [cytosol] + Methanesulfonate [cytosol] + Phosphate [cytosol]. Methanesulfonate transport via ABC system, encoded by WP_006856602.1 and WP_006856603.1 and WP_006856604.1.
- ATP [cytosol] + H2O [cytosol] + Nickel [extracellular space] -> ADP [cytosol] + H+ [cytosol] + Nickel [cytosol] + Phosphate [cytosol]. Nickel transport via ABC system (EC 3.6.3.24), no gene assigned.
- H+ [extracellular space] + Nitrite [extracellular space] <-> H+ [cytosol] + Nitrite [cytosol]. Nitrite transport in via proton symport, reversible, no gene assigned.
- H+ [periplasm] + Undecaprenyl diphosphate galactose-rhamnose-mannose-abequose-acetyl [cytosol] -> H+ [cytosol] + Undecaprenyl diphosphate galactose-rhamnose-mannose-abequose-acetyl [periplasm]. O-antigen unit (O5) translocase, no gene assigned.
- Undecaprenyl diphosphate galactose-rhamnose-mannose-abequose-acetyl [periplasm] -> Undecaprenyl diphosphate galactose-rhamnose-mannose-abequose-acetyl [extracellular space]. O-antigen unit (O5) translocase, no gene assigned.
- H+ [periplasm] + Octadecanoate (n-C18:0) [periplasm] -> H+ [cytosol] + Octadecanoate (n-C18:0) [cytosol]. Octadecanoate transport via proton symport, no gene assigned.
- H+ [periplasm] + Octadecenoate (n-C18:1) [periplasm] -> H+ [cytosol] + Octadecenoate (n-C18:1) [cytosol]. Octadecenoate transport via proton symport, no gene assigned.
- Phthiocerol dimycocerosate A (Mtb) [cytosol] -> Phthiocerol dimycocerosate A (Mtb) [extracellular space]. Pdima translocase, no gene assigned.
- ATP [cytosol] + H2O [cytosol] + Phosphate [extracellular space] -> ADP [cytosol] + H+ [cytosol] + 2 Phosphate [cytosol]. Phosphate transport via ABC system (EC 3.6.3.27), encoded by WP_006857127.1 or (WP_006857127.1 and WP_006857128.1 and WP_006857129.1 and WP_044998996.1).
- 3 Sodium [extracellular space] + Phosphate [extracellular space] -> 3 Sodium [cytosol] + Phosphate [cytosol]. Phosphate transport in/out via three Na+ symporter, encoded by WP_006858938.1.
- H+ [extracellular space] + Raffinose [extracellular space] -> H+ [cytosol] + Raffinose [cytosol]. Raffinose transport in via proton symport, no gene assigned.
- H+ [extracellular space] + Riboflavin [extracellular space] -> H+ [cytosol] + Riboflavin [cytosol]. Riboflavin transport in via proton symport, encoded by WP_015522251.1.
- N Ribosylnicotinamide C11H15N2O5 [extracellular space] -> N Ribosylnicotinamide C11H15N2O5 [periplasm]. Nicotinamide riboside transport into periplasm, no gene assigned.
- N Ribosylnicotinamide C11H15N2O5 [periplasm] -> N Ribosylnicotinamide C11H15N2O5 [cytosol]. Nicotinamide riboside transport, no gene assigned.
- 3 H+ [cytosol] + NAD+ [cytosol] + Ferredoxin (reduced form 4:2) [cytosol] -> NADH [cytosol] + 2 H+ [extracellular space] + Ferredoxin (oxidized form 4:2) [cytosol]. Ferredoxin:NAD oxidoreductase ( 2 protons traslocation), encoded by WP_006858033.1 and WP_006858034.1 and WP_006858035.1 and WP_006858036.1 and WP_006858037.1 and WP_022113026.1.
- H+ [extracellular space] + Sulfate [extracellular space] -> H+ [cytosol] + Sulfate [cytosol]. Sulfate transport in via proton symport, encoded by WP_006856221.1 or WP_006858880.1.
- Sulfur [extracellular space] <-> Sulfur [cytosol]. Sulfur diffusion, spontaneous (no gene).
- ATP [cytosol] + H2O [cytosol] + Sulfate [extracellular space] -> ADP [cytosol] + H+ [cytosol] + Phosphate [cytosol] + Sulfate [cytosol]. Sulfate transport via ABC system (EC 3.6.3.25), encoded by WP_006856221.1.
- H+ [extracellular space] + Thymine [extracellular space] <-> H+ [cytosol] + Thymine [cytosol]. Thymine transport inout via proton symport, no gene assigned.
- ATP [cytosol] + H2O [cytosol] + Thiosulfate [extracellular space] -> ADP [cytosol] + H+ [cytosol] + Phosphate [cytosol] + Thiosulfate [cytosol]. Thiosulfate transport via ABC system (EC 3.6.3.25), encoded by WP_006856221.1.
- H+ [periplasm] + Tetradecanoate (n-C14:0) [periplasm] -> H+ [cytosol] + Tetradecanoate (n-C14:0) [cytosol]. Tetradecanoate transport via proton symport, no gene assigned.
- H+ [extracellular space] + L-Valine [extracellular space] <-> H+ [cytosol] + L-Valine [cytosol]. L valine reversible transport via proton symport, encoded by WP_006856494.1 and WP_006856495.1.
- H+ [extracellular space] + Xanthine [extracellular space] -> H+ [cytosol] + Xanthine [cytosol]. Xanthine transport in via proton symport, encoded by WP_006856481.1.
- ATP [cytosol] + H2O [cytosol] + Xylotriose [extracellular space] -> ADP [cytosol] + H+ [cytosol] + Phosphate [cytosol] + Xylotriose [cytosol]. Xylotriose ABC transport, no gene assigned.
- ATP [cytosol] + H2O [cytosol] + D-Xylose [extracellular space] -> ADP [cytosol] + H+ [cytosol] + Phosphate [cytosol] + D-Xylose [cytosol]. D-xylose transport via ABC system, encoded by WP_006856754.1 and WP_006858127.1 and WP_022112227.1.
- ATP [cytosol] + H2O [cytosol] + Xylobiose [extracellular space] -> ADP [cytosol] + H+ [cytosol] + Phosphate [cytosol] + Xylobiose [cytosol]. Xylobiose ABC transport, no gene assigned.
- Zinc [cytosol] + H+ [extracellular space] + Potassium [extracellular space] -> H+ [cytosol] + Potassium [cytosol] + Zinc [extracellular space]. Zinc transport out via antiport, encoded by WP_006857307.1.
- ATP [cytosol] + H2O [cytosol] + Co2+ [extracellular space] -> ADP [cytosol] + Co2+ [cytosol] + H+ [cytosol] + Phosphate [cytosol]. Cobalt transport via ABC system, encoded by WP_006856357.1 and WP_006856359.1 and WP_006856360.1.
- Co2+ [cytosol] <-> Co2+ [extracellular space]. Cobalt (Co+2) transport via diffusion (extracellular to cytoplasm), encoded by WP_006856261.1.

Subsystem: Transport